# Lipoic acid metabolism - Bifidobacterium animalis subsp. lactis CNCM I-2494
KEGG pathway bnm00785
Organism: Bifidobacterium animalis subsp. lactis CNCM I-2494 (Prokaryotes > Bacteria > Actinomycetota > Bifidobacterium)
Derived from the reference map by orthology, which does not show that the pathway is active here.
Only part of this genome's gene assignments is listed here.
Class: Metabolism > Metabolism of cofactors and vitamins

[Reactions]
* Enzyme N6-(dihydrolipoyl)lysine <=> Enzyme N6-(lipoyl)lysine. Enzyme N6-(dihydrolipoyl)lysine + NAD+ <=> Enzyme N6-(lipoyl)lysine + NADH + H+ (R07618, EC 1.8.1.4). Catalysed by dihydrolipoyl dehydrogenase: BALAC2494_00423.
* Dihydrolipoylprotein <=> Lipoylprotein. Dihydrolipoylprotein + NAD+ <=> Lipoylprotein + NADH + H+ (R03815, EC 1.8.1.4). Catalysed by dihydrolipoyl dehydrogenase: BALAC2494_00423.
* (R)-Lipoate => Lipoyl-AMP. ATP + (R)-Lipoate <=> Diphosphate + Lipoyl-AMP (R07770, EC 6.3.1.20). Catalysed by lipoate---protein ligase: BALAC2494_01374.
* Octanoic acid => [Lipoyl-carrier protein E2]-N6-octanoyl-L-lysine. ATP + Octanoic acid + Lipoyl-carrier protein E2 <=> [Lipoyl-carrier protein E2]-N6-octanoyl-L-lysine + AMP + Diphosphate (R12429, EC 6.3.1.20). Catalysed by lipoate---protein ligase: BALAC2494_01374.
* (R)-Lipoate => Lipoylprotein. ATP + (R)-Lipoate + Glycine cleavage system H <=> Lipoylprotein + AMP + Diphosphate (R12433, EC 6.3.1.20). Catalysed by lipoate---protein ligase: BALAC2494_01374.
* Dihydrolipoate => Dihydrolipoyl-AMP. ATP + Dihydrolipoate <=> Dihydrolipoyl-AMP + Diphosphate (R12434). Catalysed by lipoate---protein ligase: BALAC2494_01374.
* (R)-Lipoate => Enzyme N6-(lipoyl)lysine. ATP + (R)-Lipoate + Lipoyl-carrier protein E2 <=> Enzyme N6-(lipoyl)lysine + AMP + Diphosphate (R12449, EC 6.3.1.20). Catalysed by lipoate---protein ligase: BALAC2494_01374.

[Other genes on the map]
* BALAC2494_01369: Probable glycine cleavage system H protein [K02437]
